Heme synthesis in Staphylococcus aureus subsp aureus TCH130
Subsystem of AGORA2 Staphylococcus aureus subsp aureus TCH130, a genome-scale metabolic model of Staphylococcus aureus subsp aureus TCH130, version 2.01. It holds 9 reactions and 9 genes.

- L-Glutamate 1-semialdehyde <-> 5-Amino-4-oxopentanoate in the cytosol. glutamate-1-semialdehyde aminotransferase (EC 5.4.3.8), encoded by HMPREF0774_RS15240 or HMPREF0774_RS15850.
- 2 5-Amino-4-oxopentanoate -> 2 H2O + H+ + Porphobilinogen in the cytosol. Porphobilinogen Synthase (EC 4.2.1.24), encoded by HMPREF0774_RS15235.
- H2O + 4 Porphobilinogen -> Hydroxymethylbilane + 4 Ammonium in the cytosol. Hydroxymethylbilane Synthase (EC 2.5.1.61, 4.3.1.8), encoded by HMPREF0774_RS15225.
- Hydroxymethylbilane -> H2O + Uroporphyrinogen III in the cytosol. Uroporphyrinogen-Iii Synthase (EC 4.2.1.75), encoded by HMPREF0774_RS15230.
- 4 H+ + Uroporphyrinogen III -> 4 CO2 + Coproporphyrinogen III in the cytosol. Uroporphyrinogen Decarboxylase (Uroporphyrinogen Iii) (EC 4.1.1.37), encoded by HMPREF0774_RS14080.
- 3 O2 + 2 Protoporphyrinogen IX -> 6 H2O + 2 Protoporphyrin in the cytosol. protoporphyrin hydrolase (EC 1.3.3.4), encoded by HMPREF0774_RS14090.
- Fe2+ + Protoporphyrin -> 2 H+ + Protoheme in the cytosol. Ferrochelatase, Cytosol, encoded by HMPREF0774_RS14085.
- Farnesyl diphosphate + H2O + Protoheme -> Heme O + Diphosphate in the cytosol. Heme O synthase (EC 2.5.1.-), encoded by HMPREF0774_RS10090.
- UroporphyrinogenI + 4 H+ -> 4 CO2 + Coproporphyrinogen I in the cytosol. uroporphyrinogen decarboxylase (uroporphyrinogen I) (EC 4.1.1.37), encoded by HMPREF0774_RS14080.